Murein Biosynthesis in an organism or community that the file does not name
Subsystem of SRR9206504.asm1 (Gibbons-Lab/2021_microbiome_course_data), a genome-scale metabolic model of an organism or community that the file does not name. It holds 16 reactions and 9 genes.
The model file names no subsystems; reactions are grouped by the subsystem or pathway that their identifiers have in BiGG, VMH, KEGG or MetaCyc, so a group may be only a fragment of its pathway.

- N-Acetyl-D-mannosamine + H2O + Phosphoenolpyruvate <=> N-Acetylneuraminate + Phosphate in the cytosol. N-Acetylneuraminate pyruvate-lyase (EC 2.5.1.56), no gene assigned. Rhea 19273, 19274; KEGG R01804; MetaNetX MNXR95297.
- 2 Undecaprenyl-diphospho-N-acetylmuramoyl-(N-acetylglucosamine)-L-ala-D-glu-meso-2,6-diaminopimeloyl-D-ala-D-ala [cytosol] => 2 H+ [cytosol] + Two linked disacharide pentapeptide murein units (uncrosslinked, middle of chain) [periplasm] + 2 Undecaprenyl diphosphate [cytosol]. Murein polymerizing transglycosylase, encoded by k141_51_90 or k141_82_108 or k141_86_324 or k141_88_242 or (k141_51_90 and k141_82_108) or (k141_82_108 and k141_86_324) or (k141_82_108 and k141_88_242). MetaNetX MNXR143249.
- Two linked disacharide pentapeptide murein units (uncrosslinked, middle of chain) => D-Alanine + Two disacharide linked murein units, pentapeptide crosslinked tetrapeptide (A2pm->D-ala) (middle of chain) in the periplasm. Murein crosslinking transpeptidase 1A:(A2pm->D-ala) (periplasm), encoded by k141_82_112 or k141_82_474 or k141_86_324 or k141_88_242. MetaNetX MNXR101426.
- H2O + Two disacharide linked murein units, pentapeptide crosslinked tetrapeptide (A2pm->D-ala) (middle of chain) => D-Alanine + Two disacharide linked murein units, tetrapeptide corsslinked tetrapeptide (A2pm->D-ala) (middle of chain) in the periplasm. Murein D,D-carboxypeptidase (murein5px4p) (periplasm) (EC 3.4.16.4), encoded by k141_66_95. MetaNetX MNXR143206.
- H2O + Two disacharide linked murein units, pentapeptide crosslinked tetrapeptide (A2pm->D-ala) (middle of chain) => D-Alanyl-D-alanine + Two disacharide linked murein units, tripeptide crosslinked tetrapeptide (A2pm->D-ala) (middle of chain) in the periplasm. Murein L,D-carboxypeptidase (murein5px4p) (periplasm) (EC 3.4.17.13), encoded by k141_38_34. MetaNetX MNXR143237.
- Two linked disacharide pentapeptide murein units (uncrosslinked, middle of chain) => D-Alanyl-D-alanine + Two disacharide linked murein units, pentapeptide corsslinked tripeptide (A2pm->A2pm) (middle of chain) in the periplasm. Murein crosslinking transpeptidase 1B:(A2pm->A2pm) (periplasm), encoded by k141_38_34 or k141_82_474 or k141_86_324 or k141_88_242. MetaNetX MNXR143204.
- H2O + Two disacharide linked murein units, pentapeptide corsslinked tripeptide (A2pm->A2pm) (middle of chain) => D-Alanyl-D-alanine + Two disacharide linked murein units, tripeptide crosslinked tripeptide (A2pm->A2pm) (middle of chain) in the periplasm. Murein L,D-carboxypeptidase (murein5px3p) (periplasm) (EC 3.4.17.13), encoded by k141_38_34. MetaNetX MNXR143241.
- H2O + Two linked disacharide pentapeptide murein units (uncrosslinked, middle of chain) => D-Alanine + Two linked disacharide pentapeptide and tetrapeptide murein units (uncrosslinked, middle of chain) in the periplasm. Murein D,D-carboxypeptidase (murein5p5p) (periplasm) (EC 3.4.16.4), encoded by k141_66_95. MetaNetX MNXR101431.
- H2O + Two linked disacharide pentapeptide and tetrapeptide murein units (uncrosslinked, middle of chain) => D-Alanine + Two linked disacharide tetrapeptide murein units (uncrosslinked, middle of chain) in the periplasm. Murein D,D-carboxypeptidase (murein5p4p) (periplasm) (EC 3.4.16.4), encoded by k141_66_95. MetaNetX MNXR143208.
- H2O + Two linked disacharide tetrapeptide murein units (uncrosslinked, middle of chain) => D-Alanine + Two linked disacharide tetrapeptide and tripeptide murein units (uncrosslinked, middle of chain) in the periplasm. Murein L,D-carboxypeptidase (murein4p4p) (periplasm) (EC 3.4.17.13), encoded by k141_38_34. MetaNetX MNXR143238.
- H2O + Two linked disacharide tetrapeptide and tripeptide murein units (uncrosslinked, middle of chain) => D-Alanine + Two linked disacharide tripeptide murein units (uncrosslinked, middle of chain) in the periplasm. Murein L,D-carboxypeptidase (murein4p3p) (periplasm) (EC 3.4.17.13), encoded by k141_38_34. MetaNetX MNXR143240.
- H2O + Two linked disacharide pentapeptide murein units (uncrosslinked, middle of chain) => D-Alanyl-D-alanine + Two linked disacharide pentapeptide and tripeptide murein units (uncrosslinked, middle of chain) in the periplasm. Murein L,D-carboxypeptidase (murein5p5p) (periplasm) (EC 3.4.17.13), encoded by k141_38_34. MetaNetX MNXR143239.
- H2O + Two linked disacharide pentapeptide and tripeptide murein units (uncrosslinked, middle of chain) => D-Alanine + Two linked disacharide tetrapeptide and tripeptide murein units (uncrosslinked, middle of chain) in the periplasm. Murein D,D-carboxypeptidase (murein5p3p) (periplasm) (EC 3.4.16.4), encoded by k141_66_95. MetaNetX MNXR143209.
- Two linked disacharide pentapeptide murein units (uncrosslinked, middle of chain) [periplasm] + Undecaprenyl-diphospho-N-acetylmuramoyl-(N-acetylglucosamine)-L-ala-D-glu-meso-2,6-diaminopimeloyl-D-ala-D-ala [cytosol] => H+ [cytosol] + Three linked disacharide pentapeptide murein units (uncrosslinked, middle of chain) [periplasm] + Undecaprenyl diphosphate [cytosol]. Murein polymerizing transglycosylase 2 (three linked units), encoded by k141_11_68 or k141_51_90 or k141_82_108 or k141_86_324 or k141_88_242 or (k141_51_90 and k141_82_108) or (k141_82_108 and k141_86_324) or (k141_82_108 and k141_88_242). MetaNetX MNXR143250.
- Three linked disacharide pentapeptide murein units (uncrosslinked, middle of chain) => 2 D-Alanine + Three disacharide linked murein units (pentapeptide crosslinked tetrapeptide (A2pm->D-ala) tetrapeptide corsslinked tetrapeptide (A2pm->D-ala)) (middle of chain) in the periplasm. Murein crosslinking transpeptidase 1A:(A2pm->D-ala) (periplasm), encoded by k141_82_112 or k141_82_474 or k141_86_324 or k141_88_242. MetaNetX MNXR143205.
- H2O + Three disacharide linked murein units (pentapeptide crosslinked tetrapeptide (A2pm->D-ala) tetrapeptide corsslinked tetrapeptide (A2pm->D-ala)) (middle of chain) => D-Alanine + Three disacharide linked murein units (tetrapeptide crosslinked tetrapeptide (A2pm->D-ala) & tetrapeptide corsslinked tetrapeptide (A2pm->D-ala)) (middle of chain) in the periplasm. Murein D,D-carboxypeptidase (murein5px4px4p) (periplasm) (EC 3.4.16.4), encoded by k141_66_95. MetaNetX MNXR143207.

Genes: k141_82_112, k141_82_474, k141_86_324, k141_88_242, k141_38_34, k141_66_95, k141_51_90, k141_82_108, k141_11_68